Pathway: 2-Oxocarboxylic acid metabolism - Pseudomonas oryzihabitans PRS08-11306
KEGG pathway ppsl01210
Organism: Pseudomonas oryzihabitans PRS08-11306 (Prokaryotes > Bacteria > other Gammaproteobacteria > Pseudomonas)
Derived from the reference map by orthology, which does not show that the pathway is active here.
Class: Pathway map

2-Oxocarboxylic acids, also called 2-oxo acids and alpha-keto acids, are the most elementary set of metabolites that includes pyruvate (2-oxopropanoate), 2-oxobutanoate, oxaloacetate (2-oxosuccinate) and 2-oxoglutarate. This diagram illustrates the architecture of chain extension and modification reaction modules for 2-oxocarboxylic acids. The chain extension module RM001 is a tricarboxylic pathway where acetyl-CoA derived carbon is used to extend the chain length by one. The chain modification modules RM002 (including RM032) and RM033, together with a reductive amination step (RC00006 or RC00036), generate basic and branched-chain amino acids, respectively. The modification module RM030 is used in the biosynthesis of glucosinolates, a class of plant secondary metabolites, for conversion to oxime followed by addition of thio-glucose moiety. Furthermore, the chain extension from 2-oxoadipate to 2-oxosuberate is followed by coenzyme B biosynthesis in methonogenic archaea.

## Valine/isoleucine biosynthesis, pyruvate => valine / 2-oxobutanoate => isoleucine (module M00019, complete in this genome)
(1) Pyruvate => (S)-2-Acetolactate. (S)-2-Acetolactate + CO2 <=> 2 Pyruvate (R00226, EC 2.2.1.6). Catalysed by acetolactate synthase I/II/III large subunit: BJP27_00760, BJP27_16420, BJP27_21315, BJP27_22610; acetolactate synthase I/III small subunit: BJP27_16425.
(2) (S)-2-Acetolactate <=> 3-Hydroxy-3-methyl-2-oxobutanoic acid (R05071, EC 1.1.1.86). Catalysed by ketol-acid reductoisomerase: BJP27_16430.
(3) 3-Hydroxy-3-methyl-2-oxobutanoic acid => (R)-2,3-Dihydroxy-3-methylbutanoate. (R)-2,3-Dihydroxy-3-methylbutanoate + NADP+ <=> 3-Hydroxy-3-methyl-2-oxobutanoic acid + NADPH + H+ (R04440, EC 1.1.1.86). Catalysed by ketol-acid reductoisomerase: BJP27_16430.
Alternative to steps 2-3: (S)-2-Acetolactate => (R)-2,3-Dihydroxy-3-methylbutanoate. (R)-2,3-Dihydroxy-3-methylbutanoate + NADP+ <=> (S)-2-Acetolactate + NADPH + H+ (R04439, EC 1.1.1.86). Catalysed by ketol-acid reductoisomerase: BJP27_16430.
(4) (R)-2,3-Dihydroxy-3-methylbutanoate => 3-Methyl-2-oxobutanoic acid. (R)-2,3-Dihydroxy-3-methylbutanoate <=> 3-Methyl-2-oxobutanoic acid + H2O (R04441, EC 4.2.1.9). Catalysed by dihydroxy-acid dehydratase: BJP27_08980.
(5) 3-Methyl-2-oxobutanoic acid <=> L-Valine. L-Valine + 2-Oxoglutarate <=> 3-Methyl-2-oxobutanoic acid + L-Glutamate (R01214, EC 2.6.1.42). Catalysed by branched-chain amino acid aminotransferase: BJP27_10280.
(6) New starting compound: 2-Oxobutanoate => (S)-2-Aceto-2-hydroxybutanoate. Pyruvate + 2-Oxobutanoate <=> (S)-2-Aceto-2-hydroxybutanoate + CO2 (R08648, EC 2.2.1.6). Catalysed by acetolactate synthase I/II/III large subunit: BJP27_00760, BJP27_16420, BJP27_21315, BJP27_22610; acetolactate synthase I/III small subunit: BJP27_16425.
(7) (S)-2-Aceto-2-hydroxybutanoate <=> (R)-3-Hydroxy-3-methyl-2-oxopentanoate (R05069, EC 1.1.1.86). Catalysed by ketol-acid reductoisomerase: BJP27_16430.
(8) (R)-3-Hydroxy-3-methyl-2-oxopentanoate => (R)-2,3-Dihydroxy-3-methylpentanoate. (R)-2,3-Dihydroxy-3-methylpentanoate + NADP+ <=> (R)-3-Hydroxy-3-methyl-2-oxopentanoate + NADPH + H+ (R05068, EC 1.1.1.86). Catalysed by ketol-acid reductoisomerase: BJP27_16430.
(9) (R)-2,3-Dihydroxy-3-methylpentanoate => (S)-3-Methyl-2-oxopentanoic acid. (R)-2,3-Dihydroxy-3-methylpentanoate <=> (S)-3-Methyl-2-oxopentanoic acid + H2O (R05070, EC 4.2.1.9). Catalysed by dihydroxy-acid dehydratase: BJP27_08980.
(10) (S)-3-Methyl-2-oxopentanoic acid <=> L-Isoleucine. L-Isoleucine + 2-Oxoglutarate <=> (S)-3-Methyl-2-oxopentanoic acid + L-Glutamate (R02199, EC 2.6.1.42). Catalysed by branched-chain amino acid aminotransferase: BJP27_10280.

## Citrate cycle, first carbon oxidation, oxaloacetate => 2-oxoglutarate (module M00010, complete in this genome)
(1) Oxaloacetate + Acetyl-CoA => Citrate. Citrate + CoA <=> Acetyl-CoA + H2O + Oxaloacetate (R00351, EC 2.3.3.1, 2.3.3.5). Catalysed by citrate synthase: BJP27_05910, BJP27_21755; 2-methylcitrate synthase: BJP27_07175.
(2) Citrate => Isocitrate. Citrate <=> cis-Aconitate + H2O (R01325, EC 4.2.1.3). Catalysed by aconitate hydratase 2 / 2-methylisocitrate dehydratase: BJP27_03035; aconitate hydratase A / 2-methylisocitrate dehydratase: BJP27_00670. Then: Isocitrate <=> cis-Aconitate + H2O (R01900, EC 4.2.1.3). Catalysed by aconitate hydratase 2 / 2-methylisocitrate dehydratase: BJP27_03035; aconitate hydratase A / 2-methylisocitrate dehydratase: BJP27_00670. Alternatively: Citrate <=> Isocitrate (R01324, EC 4.2.1.3). Catalysed by aconitate hydratase 2 / 2-methylisocitrate dehydratase: BJP27_03035; aconitate hydratase A / 2-methylisocitrate dehydratase: BJP27_00670.
(3) Isocitrate => 2-Oxoglutarate. Isocitrate + NADP+ <=> Oxalosuccinate + NADPH + H+ (R01899, EC 1.1.1.42). Catalysed by isocitrate dehydrogenase: BJP27_04345. Then: Oxalosuccinate <=> 2-Oxoglutarate + CO2 (R00268, EC 1.1.1.42). Catalysed by isocitrate dehydrogenase: BJP27_04345. Alternatively: Isocitrate + NADP+ <=> 2-Oxoglutarate + CO2 + NADPH + H+ (R00267, EC 1.1.1.42). Catalysed by isocitrate dehydrogenase: BJP27_04345.

## Leucine biosynthesis, 2-oxoisovalerate => 2-oxoisocaproate (module M00432, complete in this genome)
(1) 3-Methyl-2-oxobutanoic acid + Acetyl-CoA => alpha-Isopropylmalate. alpha-Isopropylmalate + CoA <=> Acetyl-CoA + 3-Methyl-2-oxobutanoic acid + H2O (R01213, EC 2.3.3.13). Catalysed by 2-isopropylmalate synthase: BJP27_08005.
(2) alpha-Isopropylmalate => (2R,3S)-3-Isopropylmalate. alpha-Isopropylmalate <=> 2-Isopropylmaleate + H2O (R03968, EC 4.2.1.33). Catalysed by 3-isopropylmalate/(R)-2-methylmalate dehydratase large subunit: BJP27_03685, BJP27_05890; 3-isopropylmalate/(R)-2-methylmalate dehydratase small subunit: BJP27_03680, BJP27_05885. Then: (2R,3S)-3-Isopropylmalate <=> 2-Isopropylmaleate + H2O (R04001, EC 4.2.1.33). Catalysed by 3-isopropylmalate/(R)-2-methylmalate dehydratase large subunit: BJP27_03685, BJP27_05890; 3-isopropylmalate/(R)-2-methylmalate dehydratase small subunit: BJP27_03680, BJP27_05885.
(3) (2R,3S)-3-Isopropylmalate => 4-Methyl-2-oxopentanoate. (2R,3S)-3-Isopropylmalate + NAD+ <=> (2S)-2-Isopropyl-3-oxosuccinate + NADH + H+ (R04426, EC 1.1.1.85). Catalysed by 3-isopropylmalate dehydrogenase: BJP27_03670. Then: 4-Methyl-2-oxopentanoate + CO2 <=> (2S)-2-Isopropyl-3-oxosuccinate (R01652). Non-enzymatic.

## Ornithine biosynthesis, glutamate => ornithine (module M00028, partly present)
(1) L-Glutamate => N-Acetyl-L-glutamate. Acetyl-CoA + L-Glutamate <=> CoA + N-Acetyl-L-glutamate (R00259, EC 2.3.1.1). Catalysed by glutamate N-acetyltransferase / amino-acid N-acetyltransferase: BJP27_18200; amino-acid N-acetyltransferase: BJP27_12190.
(2) N-Acetyl-L-glutamate => N-Acetyl-L-glutamate 5-phosphate. ATP + N-Acetyl-L-glutamate <=> ADP + N-Acetyl-L-glutamate 5-phosphate (R02649, EC 2.7.2.8). Catalysed by acetylglutamate kinase: BJP27_14695.
(3) N-Acetyl-L-glutamate 5-phosphate => N-Acetyl-L-glutamate 5-semialdehyde. N-Acetyl-L-glutamate 5-semialdehyde + Orthophosphate + NADP+ <=> N-Acetyl-L-glutamate 5-phosphate + NADPH + H+ (R03443, EC 1.2.1.38). Catalysed by N-acetyl-gamma-glutamyl-phosphate reductase: BJP27_14815.
(4) N-Acetyl-L-glutamate 5-semialdehyde => N-Acetylornithine. Reaction R02283. No gene is listed for this step.
(5) N-Acetylornithine => L-Ornithine. N-Acetylornithine + H2O <=> Acetate + L-Ornithine (R00669, EC 3.5.1.16). Catalysed by acetylornithine deacetylase: BJP27_01490, BJP27_01760, BJP27_12195. Alternatively: N-Acetylornithine + L-Glutamate <=> L-Ornithine + N-Acetyl-L-glutamate (R02282, EC 2.3.1.35). Catalysed by glutamate N-acetyltransferase / amino-acid N-acetyltransferase: BJP27_18200.

## Isoleucine biosynthesis, pyruvate => 2-oxobutanoate (module M00535, partly present)
(1) Pyruvate => (R)-2-Methylmalate. Reaction R07399. No gene is listed for this step.
(2) (R)-2-Methylmalate => 2-Methylmaleate. (R)-2-Methylmalate <=> 2-Methylmaleate + H2O (R03896, EC 4.2.1.35). Catalysed by 3-isopropylmalate/(R)-2-methylmalate dehydratase large subunit: BJP27_03685, BJP27_05890; 3-isopropylmalate/(R)-2-methylmalate dehydratase small subunit: BJP27_03680, BJP27_05885.
(3) 2-Methylmaleate => D-erythro-3-Methylmalate. 2-Methylmaleate + H2O <=> D-erythro-3-Methylmalate (R03898, EC 4.2.1.35). Catalysed by 3-isopropylmalate/(R)-2-methylmalate dehydratase large subunit: BJP27_03685, BJP27_05890; 3-isopropylmalate/(R)-2-methylmalate dehydratase small subunit: BJP27_03680, BJP27_05885.
(4) D-erythro-3-Methylmalate => 2-Oxobutanoate. 2-Oxobutanoate + CO2 + NADH + H+ <=> D-erythro-3-Methylmalate + NAD+ (R00994, EC 1.1.1.85). Catalysed by 3-isopropylmalate dehydrogenase: BJP27_03670.

## Further reactions
L-Aspartate => 4-Phospho-L-aspartate. ATP + L-Aspartate <=> ADP + 4-Phospho-L-aspartate (R00480, EC 2.7.2.4). Catalysed by aspartate kinase: BJP27_22390.
4-Phospho-L-aspartate => L-Aspartate 4-semialdehyde. L-Aspartate 4-semialdehyde + Orthophosphate + NADP+ <=> 4-Phospho-L-aspartate + NADPH + H+ (R02291, EC 1.2.1.11). Catalysed by aspartate-semialdehyde dehydrogenase: BJP27_03665, BJP27_09215.
2-Oxoglutarate <=> L-Glutamate. L-Alanine + 2-Oxoglutarate <=> Pyruvate + L-Glutamate (R00258, EC 2.6.1.2). Catalysed by alanine-synthesizing transaminase: BJP27_00395.
Links 2-Oxoglutarate + L-Phenylalanine and L-Glutamate + Phenylpyruvate. L-Phenylalanine + 2-Oxoglutarate <=> Phenylpyruvate + L-Glutamate (R00694, EC 2.6.1.1). Catalysed by aspartate aminotransferase: BJP27_20200.
Links 2-Oxoglutarate + L-Tyrosine and L-Glutamate + 3-(4-Hydroxyphenyl)pyruvate. L-Tyrosine + 2-Oxoglutarate <=> 3-(4-Hydroxyphenyl)pyruvate + L-Glutamate (R00734, EC 2.6.1.1). Catalysed by aspartate aminotransferase: BJP27_20200.
2-Oxoglutarate => Succinyl-CoA. 2-Oxoglutarate + CoA + NAD+ <=> Succinyl-CoA + CO2 + NADH + H+ (R08549, EC 1.2.1.105). Catalysed by 2-oxoglutarate dehydrogenase E1 component: BJP27_21780; dihydrolipoyl dehydrogenase: BJP27_00265, BJP27_10185, BJP27_21790; 2-oxoglutarate dehydrogenase E2 component (dihydrolipoamide succinyltransferase): BJP27_21785.
2-Oxoadipate => Glutaryl-CoA. 2-Oxoadipate + CoA + NAD+ <=> Glutaryl-CoA + CO2 + NADH + H+ (R01933, EC 1.2.1.-). Catalysed by dihydrolipoyl dehydrogenase: BJP27_00265, BJP27_10185, BJP27_21790; 2-oxoglutarate dehydrogenase E2 component (dihydrolipoamide succinyltransferase): BJP27_21785.
2-Oxoadipate <=> L-2-Aminoadipate. L-2-Aminoadipate + 2-Oxoglutarate <=> 2-Oxoadipate + L-Glutamate (R01939, EC 2.6.1.39). Catalysed by 2-aminoadipate transaminase: BJP27_02770.
Pyruvate => Acetyl-CoA. Pyruvate + CoA + NAD+ <=> Acetyl-CoA + CO2 + NADH + H+ (R00209, EC 1.2.1.104). Catalysed by pyruvate dehydrogenase E1 component: BJP27_18905; dihydrolipoyl dehydrogenase: BJP27_00265, BJP27_10185, BJP27_21790; pyruvate dehydrogenase E2 component (dihydrolipoyllysine-residue acetyltransferase): BJP27_03305, BJP27_18900.
3-Methyl-2-oxobutanoic acid => 2-Methylpropanoyl-CoA. 3-Methyl-2-oxobutanoic acid + CoA + NAD+ <=> 2-Methylpropanoyl-CoA + CO2 + NADH + H+ (R01210, EC 1.2.1.25). Catalysed by 2-oxoisovalerate dehydrogenase E1 component subunit alpha: BJP27_00280; 2-oxoisovalerate dehydrogenase E1 component subunit beta: BJP27_00275; dihydrolipoyl dehydrogenase: BJP27_00265, BJP27_10185, BJP27_21790; 2-oxoisovalerate dehydrogenase E2 component (dihydrolipoyl transacylase): BJP27_00270.
2-Oxobutanoate <=> (S)-2-Aminobutanoate. (S)-2-Aminobutanoate + 2-Oxoglutarate <=> 2-Oxobutanoate + L-Glutamate (R10991, EC 2.6.1.42). Catalysed by branched-chain amino acid aminotransferase: BJP27_10280.
(S)-3-Methyl-2-oxopentanoic acid => (S)-2-Methylbutanoyl-CoA. (S)-3-Methyl-2-oxopentanoic acid + CoA + NAD+ <=> (S)-2-Methylbutanoyl-CoA + CO2 + NADH + H+ (R03171, EC 1.2.1.25). Catalysed by 2-oxoisovalerate dehydrogenase E1 component subunit alpha: BJP27_00280; 2-oxoisovalerate dehydrogenase E1 component subunit beta: BJP27_00275; dihydrolipoyl dehydrogenase: BJP27_00265, BJP27_10185, BJP27_21790; 2-oxoisovalerate dehydrogenase E2 component (dihydrolipoyl transacylase): BJP27_00270.
Oxaloacetate <=> L-Aspartate. L-Aspartate + 2-Oxoglutarate <=> Oxaloacetate + L-Glutamate (R00355, EC 2.6.1.1). Catalysed by aspartate aminotransferase: BJP27_20200.
alpha-Isopropylmalate => (2R,3S)-3-Isopropylmalate. (2R,3S)-3-Isopropylmalate <=> alpha-Isopropylmalate (R10170, EC 4.2.1.33). Catalysed by 3-isopropylmalate/(R)-2-methylmalate dehydratase large subunit: BJP27_03685, BJP27_05890; 3-isopropylmalate/(R)-2-methylmalate dehydratase small subunit: BJP27_03680, BJP27_05885.
(2R,3S)-3-Isopropylmalate => 4-Methyl-2-oxopentanoate. (2R,3S)-3-Isopropylmalate + NAD+ <=> 4-Methyl-2-oxopentanoate + CO2 + NADH + H+ (R10052, EC 1.1.1.85). Catalysed by 3-isopropylmalate dehydrogenase: BJP27_03670.
4-Methyl-2-oxopentanoate <=> L-Leucine. L-Leucine + 2-Oxoglutarate <=> 4-Methyl-2-oxopentanoate + L-Glutamate (R01090, EC 2.6.1.42). Catalysed by branched-chain amino acid aminotransferase: BJP27_10280.
4-Methyl-2-oxopentanoate => 3-Methylbutanoyl-CoA. 4-Methyl-2-oxopentanoate + CoA + NAD+ <=> 3-Methylbutanoyl-CoA + CO2 + NADH + H+ (R01651, EC 1.2.1.25). Catalysed by 2-oxoisovalerate dehydrogenase E1 component subunit alpha: BJP27_00280; 2-oxoisovalerate dehydrogenase E1 component subunit beta: BJP27_00275; dihydrolipoyl dehydrogenase: BJP27_00265, BJP27_10185, BJP27_21790; 2-oxoisovalerate dehydrogenase E2 component (dihydrolipoyl transacylase): BJP27_00270.
L-Alanine <=> Pyruvate. L-Alanine + Glyoxylate <=> Pyruvate + Glycine (R00369, EC 2.6.1.-). Catalysed by 2-aminoadipate transaminase: BJP27_02770.
2-(2'-Methylthio)ethylmalic acid <=> 3-(2'-Methylthio)ethylmalic acid (R08620, EC 4.2.1.170). Catalysed by 3-isopropylmalate/(R)-2-methylmalate dehydratase large subunit: BJP27_03685, BJP27_05890.
Links 2-Oxo-5-methylthiopentanoic acid and Homomethionine. 2-Oxo-5-methylthiopentanoic acid + L-Amino acid <=> Homomethionine + 2-Oxo acid (R08622, EC 2.6.1.-). Catalysed by branched-chain amino acid aminotransferase: BJP27_10280.
2-(3'-Methylthio)propylmalic acid <=> 3-(3'-Methylthio)propylmalic acid (R08624, EC 4.2.1.170). Catalysed by 3-isopropylmalate/(R)-2-methylmalate dehydratase large subunit: BJP27_03685, BJP27_05890.
Links 2-Oxo-6-methylthiohexanoic acid and Dihomomethionine. 2-Oxo-6-methylthiohexanoic acid + L-Amino acid <=> Dihomomethionine + 2-Oxo acid (R08626, EC 2.6.1.-). Catalysed by branched-chain amino acid aminotransferase: BJP27_10280.
2-(4'-Methylthio)butylmalic acid <=> 3-(4'-Methylthio)butylmalic acid (R08628, EC 4.2.1.170). Catalysed by 3-isopropylmalate/(R)-2-methylmalate dehydratase large subunit: BJP27_03685, BJP27_05890.
2-(5'-Methylthio)pentylmalic acid <=> 3-(5'-Methylthio)pentylmalic acid (R08634, EC 4.2.1.170). Catalysed by 3-isopropylmalate/(R)-2-methylmalate dehydratase large subunit: BJP27_03685, BJP27_05890.
2-(6'-Methylthio)hexylmalic acid <=> 3-(6'-Methylthio)hexylmalic acid (R08641, EC 4.2.1.170). Catalysed by 3-isopropylmalate/(R)-2-methylmalate dehydratase large subunit: BJP27_03685, BJP27_05890.
2-(7'-Methylthio)heptylmalic acid <=> 3-(7'-Methylthio)heptylmalic acid (R08645, EC 4.2.1.170). Catalysed by 3-isopropylmalate/(R)-2-methylmalate dehydratase large subunit: BJP27_03685, BJP27_05890.

## Modules complete in this genome
Valine/isoleucine biosynthesis, pyruvate => valine / 2-oxobutanoate => isoleucine (M00019)
Citrate cycle, first carbon oxidation, oxaloacetate => 2-oxoglutarate (M00010)
Citrate cycle, second carbon oxidation, 2-oxoglutarate => oxaloacetate (M00011)
Leucine biosynthesis, 2-oxoisovalerate => 2-oxoisocaproate (M00432)
Pyruvate oxidation, pyruvate => acetyl-CoA (M00307)
